One subsystem of Shewanella_baltica_S15_bc12__testmultiplegenomes_RAST_fbamodel_SEED_model (TheMEMOLab/SalmonMicrobialGenomeAtlas_SMGA), a genome-scale metabolic model of Shewanella baltica: 69 reactions and 38 genes.
The model file names no subsystems; reactions are grouped by the subsystem or pathway that their identifiers have in BiGG, VMH, KEGG or MetaCyc, so a group may be only a fragment of its pathway.

- ATP + CMP + H+ ⇌ ADP + CDP in the cytosol_0. ATP:CMP phosphotransferase (EC 2.7.4.14, 2.7.4.25), encoded by Shewanella_baltica_S15_bc12__testmultiplegenomes.RAST.CDS.2371.
- H2O + CDP → Phosphate + CMP + 2 H+ in the cytosol_0. CDP phosphohydrolase (EC 3.6.1.5, 3.6.1.6), encoded by Shewanella_baltica_S15_bc12__testmultiplegenomes.RAST.CDS.43.
- CDP + trdrd → H2O + dCDP + trdox in the cytosol_0. 2'-Deoxycytidine diphosphate:oxidized-thioredoxin 2'-oxidoreductase (EC 1.17.4.1), encoded by Shewanella_baltica_S15_bc12__testmultiplegenomes.RAST.CDS.2384 or Shewanella_baltica_S15_bc12__testmultiplegenomes.RAST.CDS.2383.
- ATP + dCDP ⇌ ADP + dCTP in the cytosol_0. ATP dCDP phosphotransferase (EC 2.7.4.6), encoded by Shewanella_baltica_S15_bc12__testmultiplegenomes.RAST.CDS.2478.
- dCTP + Cytidine ⇌ CMP + H+ + dCDP in the cytosol_0. dCTP:cytidine 5'-phosphotransferase (EC 2.7.1.48), encoded by Shewanella_baltica_S15_bc12__testmultiplegenomes.RAST.CDS.2563.
- ATP + H+ + dCMP ⇌ ADP + dCDP in the cytosol_0. ATP dCMP phosphotransferase (EC 2.7.4.14, 2.7.4.25), encoded by Shewanella_baltica_S15_bc12__testmultiplegenomes.RAST.CDS.2371.
- H+ + UMP + dCDP → Uridine + dCTP in the cytosol_0. dCTP:uridine 5'-phosphotransferase (EC 2.7.1.48), encoded by Shewanella_baltica_S15_bc12__testmultiplegenomes.RAST.CDS.2563.
- dATP + Uridine ⇌ H+ + UMP + dADP in the cytosol_0. dATP:uridine 5'-phosphotransferase (EC 2.7.1.48), encoded by Shewanella_baltica_S15_bc12__testmultiplegenomes.RAST.CDS.2563.
- H2O + UMP → Phosphate + Uridine in the cytosol_0. Uridine 5'-monophosphate phosphohydrolase (EC 3.1.3.5), encoded by (Shewanella_baltica_S15_bc12__testmultiplegenomes.RAST.CDS.1191 or Shewanella_baltica_S15_bc12__testmultiplegenomes.RAST.CDS.1941) or (Shewanella_baltica_S15_bc12__testmultiplegenomes.RAST.CDS.2702 or Shewanella_baltica_S15_bc12__testmultiplegenomes.RAST.CDS.1390) or Shewanella_baltica_S15_bc12__testmultiplegenomes.RAST.CDS.1191.
- Uridine + TTP → H+ + UMP + dTDP in the cytosol_0. dTTP:uridine 5'-phosphotransferase (EC 2.7.1.48), encoded by Shewanella_baltica_S15_bc12__testmultiplegenomes.RAST.CDS.2563.
- dGTP + Uridine ⇌ H+ + UMP + dGDP in the cytosol_0. dGTP:uridine 5'-phosphotransferase (EC 2.7.1.48), encoded by Shewanella_baltica_S15_bc12__testmultiplegenomes.RAST.CDS.2563.
- ATP + H+ + UMP ⇌ ADP + UDP in the cytosol_0. ATP UMP phosphotransferase (EC 2.7.4.14, 2.7.4.22, 2.7.4.4), encoded by Shewanella_baltica_S15_bc12__testmultiplegenomes.RAST.CDS.1474.
- H+ + UMP + dUDP → Uridine + dUTP in the cytosol_0. dUTP:uridine 5'-phosphotransferase (EC 2.7.1.48), encoded by Shewanella_baltica_S15_bc12__testmultiplegenomes.RAST.CDS.2563.
- UTP + Uridine → UDP + H+ + UMP in the cytosol_0. UTP:uridine 5'-phosphotransferase (EC 2.7.1.48), encoded by Shewanella_baltica_S15_bc12__testmultiplegenomes.RAST.CDS.2563.
- H+ + IDP + UMP → ITP + Uridine in the cytosol_0. ITP:uridine 5'-phosphotransferase (EC 2.7.1.48), encoded by Shewanella_baltica_S15_bc12__testmultiplegenomes.RAST.CDS.2563.
- ITP + Cytidine ⇌ CMP + H+ + IDP in the cytosol_0. ITP:cytidine 5'-phosphotransferase (EC 2.7.1.48), encoded by Shewanella_baltica_S15_bc12__testmultiplegenomes.RAST.CDS.2563.
- H2O + Uridine ⇌ Uracil + D-Ribose in the cytosol_0. Uridine ribohydrolase (EC 3.2.2.3, 3.2.2.8), encoded by Shewanella_baltica_S15_bc12__testmultiplegenomes.RAST.CDS.720.
- Uracil + PRPP → PPi + H+ + UMP in the cytosol_0. UMP diphosphate phospho alpha D ribosyltransferase (EC 2.4.2.9), encoded by Shewanella_baltica_S15_bc12__testmultiplegenomes.RAST.CDS.1837.
- Phosphate + Uridine ⇌ Uracil + Ribose 1-phosphate in the cytosol_0. Uridine phosphate alpha D ribosyltransferase (EC 2.4.2.2, 2.4.2.3), encoded by Shewanella_baltica_S15_bc12__testmultiplegenomes.RAST.CDS.4153.
- Phosphate + Deoxyuridine ⇌ Uracil + deoxyribose-1-phosphate in the cytosol_0. deoxyuridine:orthophosphate 2-deoxy-D-ribosyltransferase (EC 2.4.2.1, 2.4.2.23, 2.4.2.3), encoded by Shewanella_baltica_S15_bc12__testmultiplegenomes.RAST.CDS.1094 or Shewanella_baltica_S15_bc12__testmultiplegenomes.RAST.CDS.1905.
- Phosphate + Thymidine ⇌ Thymine + deoxyribose-1-phosphate in the cytosol_0. thymidine phosphate deoxy alpha D ribosyltransferase (EC 2.4.2.2, 2.4.2.4), encoded by Shewanella_baltica_S15_bc12__testmultiplegenomes.RAST.CDS.1092.
- H2O + Cytidine ⇌ D-Ribose + Cytosine in the cytosol_0. Cytidine ribohydrolase (EC 3.2.2.3, 3.2.2.8), encoded by Shewanella_baltica_S15_bc12__testmultiplegenomes.RAST.CDS.720.
- H2O + H+ + Cytosine → NH3 + Uracil in the cytosol_0. Cytosine aminohydrolase (EC 3.5.4.1), encoded by Shewanella_baltica_S15_bc12__testmultiplegenomes.RAST.CDS.1305.
- H2O + CMP ⇌ ribose-5-phosphate + Cytosine in the cytosol_0. Cytidine 5 monophosphate phosphoribohydrolase (EC 3.2.2.10), encoded by Shewanella_baltica_S15_bc12__testmultiplegenomes.RAST.CDS.3172.
- dUTP + Cytidine ⇌ CMP + H+ + dUDP in the cytosol_0. dUTP:cytidine 5'-phosphotransferase (EC 2.7.1.48), encoded by Shewanella_baltica_S15_bc12__testmultiplegenomes.RAST.CDS.2563.
- ATP + dUDP ⇌ ADP + dUTP in the cytosol_0. ATP dUDP phosphotransferase (EC 2.7.4.6), encoded by Shewanella_baltica_S15_bc12__testmultiplegenomes.RAST.CDS.2478.
- H2O + dUTP → PPi + 2 H+ + dUMP in the cytosol_0. dUTP nucleotidohydrolase (EC 3.6.1.19, 3.6.1.23), encoded by Shewanella_baltica_S15_bc12__testmultiplegenomes.RAST.CDS.4246.
- ATP + H+ + dUMP ⇌ ADP + dUDP in the cytosol_0. ATP dUMP phosphotransferase (EC 2.7.4.4, 2.7.4.9), encoded by Shewanella_baltica_S15_bc12__testmultiplegenomes.RAST.CDS.2559.
- H2O + dUMP → Phosphate + Deoxyuridine in the cytosol_0. 2 Deoxyuridine 5 monophosphate phosphohydrolase (EC 3.1.3.5), encoded by Shewanella_baltica_S15_bc12__testmultiplegenomes.RAST.CDS.1191 or Shewanella_baltica_S15_bc12__testmultiplegenomes.RAST.CDS.1191 or (Shewanella_baltica_S15_bc12__testmultiplegenomes.RAST.CDS.1390 or Shewanella_baltica_S15_bc12__testmultiplegenomes.RAST.CDS.2702) or (Shewanella_baltica_S15_bc12__testmultiplegenomes.RAST.CDS.1941 or Shewanella_baltica_S15_bc12__testmultiplegenomes.RAST.CDS.1191).
- ATP + Deoxyuridine → ADP + H+ + dUMP in the cytosol_0. ATP:deoxyuridine 5'-phosphotransferase (EC 2.7.1.21), encoded by Shewanella_baltica_S15_bc12__testmultiplegenomes.RAST.CDS.3014.
- 5-10-Methylenetetrahydrofolate + dUMP → dTMP + Dihydrofolate in the cytosol_0. 5,10-Methylenetetrahydrofolate:dUMP C-methyltransferase (EC 2.1.1.45), encoded by Shewanella_baltica_S15_bc12__testmultiplegenomes.RAST.CDS.1228.
- H2O + dTMP → Phosphate + Thymidine in the cytosol_0. Thymidylate 5'-phosphohydrolase (EC 3.1.3.35, 3.1.3.5), encoded by (Shewanella_baltica_S15_bc12__testmultiplegenomes.RAST.CDS.1941 or Shewanella_baltica_S15_bc12__testmultiplegenomes.RAST.CDS.1191) or (Shewanella_baltica_S15_bc12__testmultiplegenomes.RAST.CDS.2702 or Shewanella_baltica_S15_bc12__testmultiplegenomes.RAST.CDS.1390) or Shewanella_baltica_S15_bc12__testmultiplegenomes.RAST.CDS.1191.
- ATP + Thymidine → ADP + H+ + dTMP in the cytosol_0. ATP:thymidine 5'-phosphotransferase (EC 2.7.1.21), encoded by Shewanella_baltica_S15_bc12__testmultiplegenomes.RAST.CDS.3014.
- ATP + H+ + dTMP ⇌ ADP + dTDP in the cytosol_0. ATP:dTMP phosphotransferase (EC 2.7.4.12, 2.7.4.13, 2.7.4.9), encoded by Shewanella_baltica_S15_bc12__testmultiplegenomes.RAST.CDS.2559.
- H2O + H+ + dCTP → NH3 + dUTP in the cytosol_0. dCTP aminohydrolase (EC 3.5.4.13), encoded by Shewanella_baltica_S15_bc12__testmultiplegenomes.RAST.CDS.2562.
- ATP + 2'-Deoxy-5-hydroxymethylcytidine-5'-diphosphate → ADP + 2'-Deoxy-5-hydroxymethylcytidine-5'-triphosphate in the cytosol_0. ATP 2 deoxy 5 hydroxymethylcytidine 5 diphosphate phosphotransferase (EC 2.7.4.6), encoded by Shewanella_baltica_S15_bc12__testmultiplegenomes.RAST.CDS.2478.
- H2O + dCMP → Phosphate + Deoxycytidine in the cytosol_0. 2'-Deoxycytidine 5'-monophosphate phosphohydrolase (EC 3.1.3.-, 3.1.3.5), encoded by Shewanella_baltica_S15_bc12__testmultiplegenomes.RAST.CDS.1191 or (Shewanella_baltica_S15_bc12__testmultiplegenomes.RAST.CDS.2702 or Shewanella_baltica_S15_bc12__testmultiplegenomes.RAST.CDS.1390) or (Shewanella_baltica_S15_bc12__testmultiplegenomes.RAST.CDS.1191 or Shewanella_baltica_S15_bc12__testmultiplegenomes.RAST.CDS.1941).
- H2O + H+ + Deoxycytidine → NH3 + Deoxyuridine in the cytosol_0. Deoxycytidine aminohydrolase (EC 3.5.4.14, 3.5.4.5), encoded by Shewanella_baltica_S15_bc12__testmultiplegenomes.RAST.CDS.1724.
- H2O + UDP-glucose → 2 H+ + Glucose-1-phosphate + UMP in the cytosol_0. UDP glucose glucophosphohydrolase (EC 3.6.1.45, 3.6.1.8, 3.6.1.9), encoded by Shewanella_baltica_S15_bc12__testmultiplegenomes.RAST.CDS.2702.
- PRPP + Orotate → PPi + H+ + Orotidylic acid in the cytosol_0. Orotidine 5 phosphate diphosphate phospho alpha D ribosyl transferase (EC 2.4.2.10), encoded by Shewanella_baltica_S15_bc12__testmultiplegenomes.RAST.CDS.4250.
- H+ + Orotidylic acid → CO2 + UMP in the cytosol_0. orotidine 5 phosphate carboxy lyase UMP forming (EC 4.1.1.23), encoded by Shewanella_baltica_S15_bc12__testmultiplegenomes.RAST.CDS.2366.
- H2O + S-Dihydroorotate ⇌ H+ + N-Carbamoyl-L-aspartate in the cytosol_0. (S)-Dihydroorotate amidohydrolase (EC 3.5.2.3), encoded by Shewanella_baltica_S15_bc12__testmultiplegenomes.RAST.CDS.3519.
- H2O + 2',3'-Cyclic CMP → H+ + 3'-CMP in the cytosol_0. 2',3'-Cyclic CMP 3'-nucleotidohydrolase (EC 3.1.4.16), encoded by Shewanella_baltica_S15_bc12__testmultiplegenomes.RAST.CDS.2747.
- H2O + CMP → Phosphate + Cytidine in the cytosol_0. Cytidine-5'-monophosphate phosphohydrolase (EC 3.1.3.5, 3.1.3.91), encoded by (Shewanella_baltica_S15_bc12__testmultiplegenomes.RAST.CDS.1941 or Shewanella_baltica_S15_bc12__testmultiplegenomes.RAST.CDS.1191) or (Shewanella_baltica_S15_bc12__testmultiplegenomes.RAST.CDS.1390 or Shewanella_baltica_S15_bc12__testmultiplegenomes.RAST.CDS.2702) or Shewanella_baltica_S15_bc12__testmultiplegenomes.RAST.CDS.1191.
- GTP + Cytidine → GDP + CMP + H+ in the cytosol_0. GTP:cytidine 5'-phosphotransferase (EC 2.7.1.-, 2.7.1.48), encoded by Shewanella_baltica_S15_bc12__testmultiplegenomes.RAST.CDS.2563.
- TTP + Cytidine → CMP + H+ + dTDP in the cytosol_0. dTTP:cytidine 5'-phosphotransferase (EC 2.7.1.48), encoded by Shewanella_baltica_S15_bc12__testmultiplegenomes.RAST.CDS.2563.
- ATP + Cytidine → ADP + CMP + H+ in the cytosol_0. ATP:cytidine 5'-phosphotransferase (EC 2.7.1.-, 2.7.1.213, 2.7.1.48), encoded by Shewanella_baltica_S15_bc12__testmultiplegenomes.RAST.CDS.2563.
- UTP + Cytidine → UDP + CMP + H+ in the cytosol_0. UTP:cytidine 5'-phosphotransferase (EC 2.7.1.48), encoded by Shewanella_baltica_S15_bc12__testmultiplegenomes.RAST.CDS.2563.
- dATP + Cytidine → CMP + H+ + dADP in the cytosol_0. dATP:cytidine 5'-phosphotransferase (EC 2.7.1.48), encoded by Shewanella_baltica_S15_bc12__testmultiplegenomes.RAST.CDS.2563.
- dGTP + Cytidine → CMP + H+ + dGDP in the cytosol_0. dGTP:cytidine 5'-phosphotransferase (EC 2.7.1.48), encoded by Shewanella_baltica_S15_bc12__testmultiplegenomes.RAST.CDS.2563.
- H2O + H+ + Cytidine → NH3 + Uridine in the cytosol_0. Cytidine aminohydrolase (EC 3.5.4.5), encoded by Shewanella_baltica_S15_bc12__testmultiplegenomes.RAST.CDS.1724.
- H2O + 2',3'-Cyclic UMP → H+ + 3'-UMP in the cytosol_0. 2',3'-Cyclic UMP 3'-nucleotidohydrolase (EC 3.1.4.16), encoded by Shewanella_baltica_S15_bc12__testmultiplegenomes.RAST.CDS.2747.
- H2O + H+ + 5-Methylcytosine → NH3 + Thymine in the cytosol_0. 5-Methylcytosine aminohydrolase (EC 3.5.4.1), encoded by Shewanella_baltica_S15_bc12__testmultiplegenomes.RAST.CDS.1305.
- H2O + UppppU → UTP + H+ + UMP in the cytosol_0. P1 P4 bis5 uridyl tetraphosphate uridylohydrolase (EC 3.6.1.17), encoded by Shewanella_baltica_S15_bc12__testmultiplegenomes.RAST.CDS.1901.
- H2O + UTP → PPi + 2 H+ + UMP in the cytosol_0. Uridine triphosphate pyrophosphohydrolase (EC 3.6.1.19, 3.6.1.8), encoded by Shewanella_baltica_S15_bc12__testmultiplegenomes.RAST.CDS.1183 or Shewanella_baltica_S15_bc12__testmultiplegenomes.RAST.CDS.1184.
- H2O + ATP + L-Glutamine + UTP → ADP + Phosphate + L-Glutamate + CTP + 2 H+ in the cytosol_0. UTP L glutamine amido ligase ADP forming (EC 6.3.4.2), encoded by Shewanella_baltica_S15_bc12__testmultiplegenomes.RAST.CDS.1185.
- CTP + trdrd → H2O + dCTP + trdox in the cytosol_0. 2 Deoxyuridine 5 triphosphate oxydized thioredoxin 2 oxidoreductase (EC 1.17.4.2), encoded by Shewanella_baltica_S15_bc12__testmultiplegenomes.RAST.CDS.1695.
- H2O + CTP + H+ → NH3 + UTP in the cytosol_0. CTP aminohydrolase (EC 3.5.4.13), encoded by Shewanella_baltica_S15_bc12__testmultiplegenomes.RAST.CDS.2562.
- UTP + trdrd → H2O + dUTP + trdox in the cytosol_0. 2 Deoxyuridine 5 triphosphate oxydized thioredoxin 2 oxidoreductase (EC 1.17.4.2), encoded by Shewanella_baltica_S15_bc12__testmultiplegenomes.RAST.CDS.1695.
- ATP + NH3 + UTP → ADP + Phosphate + CTP + 2 H+ in the cytosol_0. UTP:ammonia ligase(ADP-forming) (EC 6.3.4.2), encoded by Shewanella_baltica_S15_bc12__testmultiplegenomes.RAST.CDS.1185.
- ADP + CTP → ATP + CDP in the cytosol_0. ATP CDP phosphotransferase (EC 2.7.4.6), encoded by Shewanella_baltica_S15_bc12__testmultiplegenomes.RAST.CDS.2478.
- H2O + CTP → PPi + CMP + 2 H+ in the cytosol_0. CTP diphosphohydrolase diphosphate forming (EC 3.6.1.-, 3.6.1.65, 3.6.1.8), encoded by Shewanella_baltica_S15_bc12__testmultiplegenomes.RAST.CDS.1183 or Shewanella_baltica_S15_bc12__testmultiplegenomes.RAST.CDS.1184.
- ADP + UTP → ATP + UDP in the cytosol_0. ATP UDP phosphotransferase (EC 2.7.4.6), encoded by Shewanella_baltica_S15_bc12__testmultiplegenomes.RAST.CDS.2478.
- H2O + UDP → Phosphate + 2 H+ + UMP in the cytosol_0. UDP phosphohydrolase (EC 3.6.1.5, 3.6.1.6), encoded by Shewanella_baltica_S15_bc12__testmultiplegenomes.RAST.CDS.43.
- H2O + 2 ATP + L-Glutamine + H2CO3 → 2 ADP + Phosphate + L-Glutamate + 2 H+ + Carbamoylphosphate in the cytosol_0. hydrogen carbonate L glutamine amido ligase ADP forming carbamate phosphorylating (EC 6.3.5.5), encoded by Shewanella_baltica_S15_bc12__testmultiplegenomes.RAST.CDS.999 and Shewanella_baltica_S15_bc12__testmultiplegenomes.RAST.CDS.998.
- L-Aspartate + Carbamoylphosphate → Phosphate + H+ + N-Carbamoyl-L-aspartate in the cytosol_0. Carbamoyl-phosphate:L-aspartate carbamoyltransferase (EC 2.1.3.2), encoded by Shewanella_baltica_S15_bc12__testmultiplegenomes.RAST.CDS.3293.
- ADP + TTP → ATP + dTDP in the cytosol_0. ATP dTDP phosphotransferase (EC 2.7.4.6), encoded by Shewanella_baltica_S15_bc12__testmultiplegenomes.RAST.CDS.2478.
- UDP + trdrd → H2O + dUDP + trdox in the cytosol_0. 2 Deoxyuridine 5 diphosphate oxidized thioredoxin 2 oxidoreductase (EC 1.17.4.1), encoded by Shewanella_baltica_S15_bc12__testmultiplegenomes.RAST.CDS.2384 or Shewanella_baltica_S15_bc12__testmultiplegenomes.RAST.CDS.2383.
- NADP + trdrd → NADPH + H+ + trdox in the cytosol_0. NADPH oxidized thioredoxin oxidoreductase (EC 1.6.4.5, 1.8.1.9), encoded by Shewanella_baltica_S15_bc12__testmultiplegenomes.RAST.CDS.2289.

Subsystem: Pyrimidine metabolism